Path2Models BMID000000142182: D-Glutamine and D-glutamate metabolism
Organism: Mesorhizobium australicum (strain LMG 24608 / HAMBI 3006 / WSM2073)
7 reactions and 18 genes.
The model assigns no subsystems; reactions are grouped by the KEGG pathway of their KEGG reaction, so a group may be only a fragment of its pathway. Arrows are two-way because the pipeline did not curate directions.

- H2O + L-glutamine zwitterion <-> NH4(+) + L-glutamate in the intracellular. L-Glutamine amidohydrolase (EC 1.4.1.13, 1.4.7.1, 3.5.1.2, 3.5.1.38, 4.3.3.6, 6.3.5.4, 6.3.5.5), encoded by MESAU_RS21005 [Mesau_04305] or MESAU_RS01620 [Mesau_00329] or MESAU_RS05635 [Mesau_01145] or MESAU_RS09355 [Mesau_01901] or MESAU_RS12000 [Mesau_02438] or MESAU_RS12885 [Mesau_02621] or glnA [Mesau_04208] or MESAU_RS20535 [Mesau_04209] or glnT [Mesau_05234] or MESAU_RS25825 [Mesau_05295].
- H2O + NAD(+) + L-glutamate <-> H(+) + NADH(2-) + NH4(+) + 2-oxoglutarate in the intracellular. L-glutamate:NAD+ oxidoreductase (deaminating) (EC 1.4.1.2, 1.4.1.3, 1.4.1.4), encoded by MESAU_RS05885 [Mesau_01196] or gltB [Mesau_01936] or MESAU_RS09530 [Mesau_01937] or MESAU_RS11255 [Mesau_02287] or MESAU_RS16335 [Mesau_03355].
- H2O + NADP(+) + L-glutamate <-> H(+) + NH4(+) + 2-oxoglutarate + NADPH in the intracellular. L-Glutamate:NADP+ oxidoreductase (deaminating) (EC 1.4.1.13, 1.4.1.2, 1.4.1.3, 1.4.1.4), encoded by MESAU_RS05885 [Mesau_01196] or gltB [Mesau_01936] or MESAU_RS09530 [Mesau_01937] or MESAU_RS11255 [Mesau_02287] or MESAU_RS16335 [Mesau_03355].
- NH4(+) + D-glutamate <-> D-glutamine + H2O in the intracellular. D-Glutamine amidohydrolase (EC 3.5.1.2, 3.5.1.35, 3.5.1.38), encoded by MESAU_RS21005 [Mesau_04305].
- L-glutamate <-> D-glutamate in the intracellular. glutamate racemase (EC 5.1.1.3), encoded by murI [Mesau_04433].
- H(+) + ADP + phosphate + UDP-N-acetylmuramoyl-L-alanyl-D-glutamate(4-) <-> UDP-N-acetylmuramoyl-L-alaninate(3-) + ATP + D-glutamate in the intracellular. UDP-N-acetylmuramoyl-L-alanine:D-glutamate ligase(ADP-forming) (EC 6.3.2.9), encoded by murD [Mesau_03419].
- H(+) + UDP-N-acetylmuramoyl-L-alaninate(3-) + ADP + phosphate <-> ATP + L-alanine zwitterion + UDP-N-acetyl-alpha-D-muramate in the intracellular. UDP-N-acetylmuramate:L-alanine ligase (ADP-forming) (EC 6.3.2.8), encoded by murC [Mesau_03422].

Genes: MESAU_RS05885, gltB, MESAU_RS09530, MESAU_RS11255, MESAU_RS16335, MESAU_RS21005, MESAU_RS01620, MESAU_RS05635, MESAU_RS09355, MESAU_RS12000, MESAU_RS12885, glnA, MESAU_RS20535, glnT, MESAU_RS25825, murC, murD, murI